Porphyrin and chlorophyll metabolism in Gardnerella vaginalis
Subsystem of 2702.479 (emmamglass/bacterialvaginosis_interactions), a genome-scale metabolic model of Gardnerella vaginalis. It holds 9 reactions and 10 genes.
The model file names no subsystems; reactions are grouped by the subsystem or pathway that their identifiers have in BiGG, VMH, KEGG or MetaCyc, so a group may be only a fragment of its pathway.
Gene identifiers with a prefix, such as ckp:ckrop_1905, appear to be sequence matches in KEGG and can belong to other species.

- L-Glutamate1-semialdehyde ⇌ 5-Aminolevulinate in the cytosol. (S)-4-Amino-5-oxopentanoate 4,5-aminomutase (EC 5.4.3.8), encoded by ckp:ckrop_1905.
- Dimethylbenzimidazole + Nicotinate ribonucleotide ⇌ Niacin + alpha-Ribazole 5'-phosphate + H+ in the cytosol. CobT (EC 2.4.2.21), encoded by bpsa:BBU_1201.
- Co2+ + Sirohydrochlorin ⇌ Cobalt-precorrin 2 + 2 H+ in the cytosol. Anaerobic Cobalt Chelatase (EC 4.99.1.3), encoded by kal:KALB_1452.
- Adenosyl cobyrinate diamide + 4 H2O + 4 ATP + 4 L-Glutamine ⇌ Adenosylcobyric acid + 4 ADP + 4 Phosphate + 4 L-Glutamate + 4 H+ in the cytosol. adenosylcobyric acid synthase (glutamine-hydrolysing) (EC 6.3.5.10), encoded by dor:Desor_2793.
- Chlorophyllide + 2 H+ + Reducedferredoxin ⇌ 2-deacetyl-2-vinyl bacteriochlorophyllide a + Oxidizedferredoxin in the cytosol. 3-vinylbacteriochlorophyllide-a:ferredoxin oxidoreductase, encoded by paa:Paes_1535.
- 2-devinyl-2-hydroxyethylchlorophyllide a + 2 H+ + Reducedferredoxin ⇌ 3-Hydroxyethylbacteriochlorophyllide a + Oxidizedferredoxin in the cytosol. 3-hydroxyethylbacteriochlorophyllide-a:ferredoxin oxidoreductase, encoded by paa:Paes_1535.
- Cobalt-precorrin 5B + S-Adenosyl-L-methionine ⇌ Cobalt-precorrin 6 + S-Adenosyl-homocysteine + H+ in the cytosol. S-Adenosyl-L-Methionine:Cobalt-Precorrin-5B (C1)-Methyltransferase (EC 2.1.1.195), encoded by fpra:CG447_11805 or pth:PTH_0951.
- Mg + Protoporphyrin + H2O + ATP ⇌ Mg-protoporphyrin IX + ADP + Phosphate + 3 H+ in the cytosol. Magnesium-protoporphyrin IX chelatase (EC 6.6.1.1), encoded by ssan:NX02_18490 or mka:MK0192.
- CoproporphyrinogenIII + 2 S-Adenosyl-L-methionine ⇌ ProtoporphyrinogenIX + 2 5'-Deoxyadenosine + 2 CO2 + 2 L-Methionine in the cytosol. Coproporphyrinogen-Iii:S-Adenosyl-L-Methionine Oxidoreductase(Decarboxylating) (EC 1.3.98.3, 1.3.99.22), encoded by dfo:Dform_00671.